A KEGG organism pathway
Organism: Rhodococcus sp. SGAir0479 (Prokaryotes > Bacteria > Actinomycetota > Rhodococcus)
Projected from a reference pathway through KEGG orthologs, so not all of it need apply to this organism.
Only part of this genome's gene assignments is listed here.

Reaction sequence 1 (genes listed for only part of it):
1. D-Galactose => alpha-D-Galactose. Reaction R10619.
2. alpha-D-Galactose => alpha-D-Galactose 1-phosphate. ATP + alpha-D-Galactose <=> ADP + alpha-D-Galactose 1-phosphate (R01092, EC 2.7.1.6). Catalysed by galactokinase: galK (E7742_15580).
3. alpha-D-Galactose 1-phosphate + UDP-glucose <=> UDP-alpha-D-galactose + D-Glucose 1-phosphate. Reaction R00955.
4. UDP-alpha-D-galactose <=> UDP-glucose. UDP-glucose <=> UDP-alpha-D-galactose (R00291, EC 5.1.3.2). Catalysed by UDP-glucose 4-epimerase: E7742_14660.

Further reactions:
D-Tagatose 6-phosphate <=> D-Tagatose 1,6-bisphosphate. D-Tagatose 6-phosphate + ATP <=> D-Tagatose 1,6-bisphosphate + ADP (R03236, EC 2.7.1.11). Catalysed by ATP-dependent phosphofructokinase / diphosphate-dependent phosphofructokinase: E7742_11865.
alpha-D-Glucose <=> alpha-D-Glucose 6-phosphate. ATP + alpha-D-Glucose <=> ADP + alpha-D-Glucose 6-phosphate (R01786, EC 2.7.1.2). Catalysed by glucokinase: E7742_16185.

The pathway described above: Galactose metabolism - Rhodococcus sp. SGAir0479
KEGG pathway rhsq00052
Class: Metabolism > Carbohydrate metabolism

Modules complete in this genome:
UDP-Gal biosynthesis, Gal => UDP-Gal (M00554)
UDP-Galf biosynthesis, UDP-Glc => UDP-Galf (M01004)
